De Novo Triacylglycerol Biosynthesis TG(a-21:0/i-15:0/17:0) (SMP0038480, PW039384)

Organism: Homo sapiens
Category: Metabolic

Description:
A triglyceride (TG, triacylglycerol, TAG, or triacylglyceride) is an ester derived from glycerol and three fatty acids. Triglycerides are the main constituents of body fat in humans and other animals, as well as vegetable fat. They are also present in the blood to enable the bidirectional transference of adipose fat and blood glucose from the liver, and are a major component of human skin oils. (Wikipedia) De novo biosynthesis of triglycerides is also known as the phosphatidic acid pathway, and it is mainly associated with the liver and adipose tissue. All membrane-localized enzymes are coloured dark green in the image. First, dihydroxyacetone phosphate (or glycerone phosphate) from glycolysis is used by the cytosolic enzyme glycerol-3-phosphate dehydrogenase [NAD(+)] to synthesize sn-glycerol 3-phosphate. Second, the mitochondrial outer membrane enzyme glycerol-3-phosphate acyltransferase esterifies an acyl-group to the sn-1 position of sn-glycerol 3-phosphate to form 1-acyl-sn-glycerol 3-phosphate (lysophosphatidic acid or LPA). The next three steps are localized to the endoplasmic reticulum membrane. The enzyme 1-acyl-sn-glycerol-3-phosphate acyltransferase converts LPA into phosphatidic acid (1,2-diacyl-sn-glycerol 3-phosphate) by esterifying an acyl-group to the sn-2 position of the glycerol backbone. Next, magnesium-dependent phosphatidate phosphatase catalyzes the conversion of phosphatidic acid into diacylglycerol. Last, the enzyme diacylglycerol O-acyltransferase synthesizes triacylglycerol from diacylglycerol and a fatty acyl-CoA.

Reactions:
1. NADH + Dihydroxyacetone phosphate + Hydrogen Ion => NAD + Glycerol 3-phosphate; enzyme: Glycerol-3-phosphate dehydrogenase [NAD(+)], cytoplasmic (GPD1)
2. Anteisoheneicosanoyl-CoA + Glycerol 3-phosphate => Coenzyme A + LPA(a-21:0/0:0); enzyme: Glycerol-3-phosphate acyltransferase 1, mitochondrial (GPAM)
3. Isopentadecanoyl-CoA + LPA(a-21:0/0:0) => Coenzyme A + PA(a-21:0/i-15:0); enzyme: 1-acyl-sn-glycerol-3-phosphate acyltransferase alpha (AGPAT1)
4. PA(a-21:0/i-15:0) + Water => DG(a-21:0/i-15:0/0:0) + Phosphate; enzyme: Phosphatidate phosphatase LPIN1 (LPIN1)
5. Heptadecanoyl-CoA + DG(a-21:0/i-15:0/0:0) => Coenzyme A + TG(a-21:0/i-15:0/17:0); enzyme: Diacylglycerol O-acyltransferase 1 (DGAT1)

Linked pathways:
Glycolysis via Dihydroxyacetone phosphate

Proteins:
Glycerol-3-phosphate acyltransferase 1, mitochondrial (GPAM, Q9HCL2); Glycerol-3-phosphate dehydrogenase [NAD(+)], cytoplasmic (GPD1, P21695); 1-acyl-sn-glycerol-3-phosphate acyltransferase alpha (AGPAT1, Q99943); Diacylglycerol O-acyltransferase 1 (DGAT1, O75907); Phosphatidate phosphatase LPIN1 (LPIN1, Q14693)

Metabolites:
Anteisoheneicosanoyl-CoA; Coenzyme A; DG(a-21:0/i-15:0/0:0); Dihydroxyacetone phosphate; Glycerol 3-phosphate; Heptadecanoyl-CoA; Hydrogen Ion; Isopentadecanoyl-CoA; LPA(a-21:0/0:0); NAD; NADH; PA(a-21:0/i-15:0); Phosphate; TG(a-21:0/i-15:0/17:0); Water

References:
PMID 18238778, PMID 21873652, PMID 16214399, PMID 8944226, PMID 24549054, PMID 7772607, PMID 14702039, PMID 17974005